# De Novo Triacylglycerol Biosynthesis TG(24:1(15Z)/20:0/22:6(4Z,7Z,10Z,13Z,16Z,19Z)) (SMP0172636)

Organism: Rattus norvegicus
Category: Metabolite Pathway / Metabolic
Propagated by homology from SMP0023841

## Description
A triglyceride (TG, triacylglycerol, TAG, or triacylglyceride) is an ester derived from glycerol and three fatty acids. Triglycerides are the main constituents of body fat in humans and other animals, as well as vegetable fat. They are also present in the blood to enable the bidirectional transference of adipose fat and blood glucose from the liver, and are a major component of human skin oils. (Wikipedia) De novo biosynthesis of triglycerides is also known as the phosphatidic acid pathway, and it is mainly associated with the liver and adipose tissue. All membrane-localized enzymes are coloured dark green in the image. First, dihydroxyacetone phosphate (or glycerone phosphate) from glycolysis is used by the cytosolic enzyme glycerol-3-phosphate dehydrogenase [NAD(+)] to synthesize sn-glycerol 3-phosphate. Second, the mitochondrial outer membrane enzyme glycerol-3-phosphate acyltransferase esterifies an acyl-group to the sn-1 position of sn-glycerol 3-phosphate to form 1-acyl-sn-glycerol 3-phosphate (lysophosphatidic acid or LPA). The next three steps are localized to the endoplasmic reticulum membrane. The enzyme 1-acyl-sn-glycerol-3-phosphate acyltransferase converts LPA into phosphatidic acid (1,2-diacyl-sn-glycerol 3-phosphate) by esterifying an acyl-group to the sn-2 position of the glycerol backbone. Next, magnesium-dependent phosphatidate phosphatase catalyzes the conversion of phosphatidic acid into diacylglycerol. Last, the enzyme diacylglycerol O-acyltransferase synthesizes triacylglycerol from diacylglycerol and a fatty acyl-CoA.

## Proteins
Glycerol-3-phosphate dehydrogenase [NAD(+)], cytoplasmic (Gpd1, Q5I0F4)

## Metabolites
Coenzyme A; DG(24:1(15Z)/20:0/0:0); Dihydroxyacetone phosphate; Docosahexaenoyl-CoA; Eicosanoyl-CoA; Glycerol 3-phosphate; Hydrogen Ion; LysoPA(24:1(15Z)/0:0); NAD; NADH; Nervonoyl-CoA; PA(24:1(15Z)/20:0); Phosphate; TG(24:1(15Z)/20:0/22:6(4Z,7Z,10Z,13Z,16Z,19Z)); Water

## Reactions among these elements
1. Dihydroxyacetone phosphate + NADH => Glycerol 3-phosphate + NAD; catalysed by Glycerol-3-phosphate dehydrogenase [NAD(+)], cytoplasmic
2. Nervonoyl-CoA + Glycerol 3-phosphate => Coenzyme A + LysoPA(24:1(15Z)/0:0); catalysed by Glycerol-3-phosphate acyltransferase (Gpat2)
3. LysoPA(24:1(15Z)/0:0) + Eicosanoyl-CoA => Coenzyme A + PA(24:1(15Z)/20:0); catalysed by 1-Acyl-sn-glycerol-3-phosphate acyltransferase
4. PA(24:1(15Z)/20:0) + Water => DG(24:1(15Z)/20:0/0:0) + Phosphate; catalysed by Phosphatidate phosphatase
5. DG(24:1(15Z)/20:0/0:0) + Docosahexaenoyl-CoA => TG(24:1(15Z)/20:0/22:6(4Z,7Z,10Z,13Z,16Z,19Z)) + Coenzyme A; catalysed by Diacylglycerol O-acyltransferase

## References
PMID 15057822, PMID 22673903